One subsystem of Generated by homology with MetaCyc database (JunGeng/Microbiota-D3), a genome-scale metabolic model of Coprococcus comes ATCC 27758: 4 reactions and 4 genes.

1. cysteine desulfurase;L-cysteine:[protein cysteine] sulfurtransferase
   L-cysteine + -Cys- => L-alanine + C15812  (system)
   Genes: NQ556_RS10020

2. 1-deoxy-D-xylulose-5-phosphate synthase;1-deoxy-D-xylulose 5-phosphate synthase;1-deoxyxylulose-5-phosphate synthase, EC 2.2.1.7
   D-glyceraldehyde 3-phosphate + H+ + pyruvate => CO2 + 1-deoxy-D-xylulose 5-phosphate  (system)
   Genes: dxs

3. thiazole synthase;1-deoxy-D-xylulose 5-phosphate:thiol sulfurtransferase, EC 2.8.1.10
   2-iminoacetate + 1-deoxy-D-xylulose 5-phosphate + C-terminal Gly-NH-CH(2)-C(O)SH residue => 2-[(2R,5Z)-2-carboxy-4-methylthiazol-5(2H)-ylidene]ethyl phosphate + C-terminal Gly-Gly residue + 2 H2O  (system)
   Genes: NQ556_RS14500
   Evidence: PMID 14567704

4. 2-iminoacetate synthase, EC 4.1.99.19
   NADPH + S-Adenosyl-L-methionine + L-tyrosine => 5'-deoxyadenosine + 4-methylphenol + 2-iminoacetate + L-methionine + NADP+ + H+  (system)
   Genes: thiH
   Evidence: PMID 17403671

Genes: NQ556_RS10020, dxs, NQ556_RS14500, thiH

Subsystem: thiazole biosynthesis I (facultative anaerobic bacteria)